Exchange and demand reactions in Lactobacillus brevis subsp gravesensis ATCC 27305
Subsystem of AGORA2 Lactobacillus brevis subsp gravesensis ATCC 27305, a genome-scale metabolic model of Lactobacillus brevis subsp gravesensis ATCC 27305, version 2.01. It holds 1 reaction.

Boundary reactions, extracellular, both ways: 2-Succinyl-6-hydroxy-2,4-cyclohexadiene-1-carboxylate.